Citrate cycle (TCA cycle) in Frateuria aurantia DSM 6220
Subsystem of KBase model GCF_000242255.2, a genome-scale metabolic model of Frateuria aurantia DSM 6220. It holds 12 reactions and 12 genes.
The model file names no subsystems; reactions are grouped by the subsystem or pathway that their identifiers have in BiGG, VMH, KEGG or MetaCyc, so a group may be only a fragment of its pathway.

- NAD + L-Malate ⇌ NADH + Oxaloacetate + H+ in the cytosol. (S)-malate:NAD+ oxidoreductase (EC 1.1.1.299, 1.1.1.37), encoded by FRAAU_RS05730.
- H2O + Acetyl-CoA + Oxaloacetate → CoA + H+ + Citrate in the cytosol. acetyl-CoA:oxaloacetate C-acetyltransferase (thioester-hydrolysing) (EC 2.3.3.1, 2.3.3.16, 2.3.3.3), encoded by FRAAU_RS13770.
- Citrate ⇌ H2O + cis-Aconitate in the cytosol. citrate hydro-lyase (cis-aconitate-forming) (EC 4.2.1.3, 4.2.1.4), encoded by FRAAU_RS11760 or FRAAU_RS11770.
- Isocitrate ⇌ H2O + cis-Aconitate in the cytosol. isocitrate hydro-lyase (cis-aconitate-forming) (EC 4.2.1.3), encoded by FRAAU_RS11760 or FRAAU_RS11770.
- ATP + CoA + Succinate ⇌ ADP + Phosphate + Succinyl-CoA in the cytosol. Succinate:CoA ligase (ADP-forming) (EC 6.2.1.5), encoded by FRAAU_RS14340 and FRAAU_RS14335.
- Succinyl-CoA + Dihydrolipoamide ⇌ CoA + S-Succinyldihydrolipoamide in the cytosol. succinyl-CoA:enzyme N6-(dihydrolipoyl)lysine S-succinyltransferase (EC 2.3.1.61), encoded by FRAAU_RS08260.
- Lipoamide + 3-Carboxy-1-hydroxypropyl-ThPP ⇌ TPP + S-Succinyldihydrolipoamide in the cytosol. 3-Carboxy-1-hydroxypropyl-ThPP:lipoamde (EC 1.2.4.2), encoded by FRAAU_RS08265.
- 2-Oxoglutarate + TPP + H+ → CO2 + 3-Carboxy-1-hydroxypropyl-ThPP in the cytosol. 2-Oxoglutarate:Thiamin diphosphate 2-oxidoreductase(decarboxylating (EC 1.2.4.2), encoded by FRAAU_RS08265.
- NAD + Isocitrate → NADH + CO2 + 2-Oxoglutarate in the cytosol. Isocitrate:NAD+ oxidoreductase (decarboxylating) (EC 1.1.1.286, 1.1.1.41), encoded by FRAAU_RS12655.
- L-Malate ⇌ H2O + Fumarate in the cytosol. (S)-malate hydro-lyase (fumarate-forming) (EC 4.2.1.2), encoded by FRAAU_RS02800 or FRAAU_RS08290.
- NADP + Isocitrate ⇌ NADPH + H+ + Oxalosuccinate in the cytosol. Isocitrate:NADP+ oxidoreductase (decarboxylating) (EC 1.1.1.42), encoded by FRAAU_RS00485.
- H+ + Oxalosuccinate → CO2 + 2-Oxoglutarate in the cytosol. oxalosuccinate carboxy-lyase (2-oxoglutarate-forming) (EC 1.1.1.42, 4.1.1.-), encoded by FRAAU_RS00485.

Genes: FRAAU_RS00485, FRAAU_RS08265, FRAAU_RS08260, FRAAU_RS05730, FRAAU_RS14340, FRAAU_RS14335, FRAAU_RS12655, FRAAU_RS02800, FRAAU_RS08290, FRAAU_RS11760, FRAAU_RS11770, FRAAU_RS13770